1496.3079.PATRIC.KEGGprot.bhi (csbl/cdifficile_diet_interactions): Phenylpropanoid biosynthesis
Organism: an organism or community that the file does not name
4 reactions and 4 genes.
The model file names no subsystems; reactions are grouped by the subsystem or pathway that their identifiers have in BiGG, VMH, KEGG or MetaCyc, so a group may be only a fragment of its pathway.
The model names genes by KEGG entries, such as now:GBF35_11770. These are probably homologs, not this organism's own genes.

1. Beta-D-Glucosyl-2-Coumarinate Glucohydrolase (rxn33569_c), EC 3.2.1.21
   beta-D-Glucosyl-2-coumarinate + H2O ⇌ 2-Coumarinate + beta-D-Glucose  (cytosol)
   Genes: now:GBF35_11770 or noa:BKM31_32915

2. S-Adenosyl-L-Methionine:Caffeoyl-Coa 3-O-Methyltransferase (rxn33703_c), EC 2.1.1.104
   5-Hydroxyferuloyl-CoA + S-Adenosyl-L-methionine ⇌ Sinapoyl-CoA + S-Adenosyl-homocysteine + H+  (cytosol)
   Genes: bce:BC4378

3. phenylacrylic acid decarboxylase (rxn02118_c), EC 4.1.1.-
   4-Coumarate + H+ → 4-Vinylphenol + CO2  (cytosol)
   Genes: din:Selin_2041

4. rxn02415 (rxn02415_c), EC 4.1.1.-
   Caffeate + H+ → 3,4-Dihydroxystyrene + CO2  (cytosol)
   Genes: din:Selin_2041